Cardiolipin Biosynthesis CL(14:0/16:0/18:2(9Z,11Z)/21:0) (PW201483)

Organism: Homo sapiens
Category: Metabolic

Summary
Cardiolipin (CL) is an important component of the inner mitochondrial membrane where it constitutes about 20% of the total lipid composition. It is essential for the optimal function of numerous enzymes that are involved in mitochondrial energy metabolism (Wikipedia). Cardiolipin biosynthesis occurs mainly in the mitochondria, but there also exists an alternative synthesis route for CDP-diacylglycerol that takes place in the endoplasmic reticulum. This second route may supplement this pathway. All membrane-localized enzymes are coloured dark green in the image. First, dihydroxyacetone phosphate (or glycerone phosphate) from glycolysis is used by the cytosolic enzyme glycerol-3-phosphate dehydrogenase [NAD(+)] to synthesize sn-glycerol 3-phosphate. Second, the mitochondrial outer membrane enzyme glycerol-3-phosphate acyltransferase esterifies an acyl-group to the sn-1 position of sn-glycerol 3-phosphate to form 1-acyl-sn-glycerol 3-phosphate (lysophosphatidic acid or LPA). Third, the enzyme 1-acyl-sn-glycerol-3-phosphate acyltransferase converts LPA into phosphatidic acid (PA or 1,2-diacyl-sn-glycerol 3-phosphate) by esterifying an acyl-group to the sn-2 position of the glycerol backbone. PA is then transferred to the inner mitochondrial membrane to continue cardiolipin synthesis. Fourth, magnesium-dependent phosphatidate cytidylyltransferase catalyzes the conversion of PA into CDP-diacylglycerol. Fifth, CDP-diacylglycerol--glycerol-3-phosphate 3-phosphatidyltransferase synthesizes phosphatidylglycerophosphate (PGP). Sixth, phosphatidylglycerophosphatase and protein-tyrosine phosphatase dephosphorylates PGP to form phosphatidylglycerol (PG). Last, cardiolipin synthase catalyzes the synthesis of cardiolipin by transferring a phosphatidyl group from a second CDP-diacylglycerol to PG. It requires a divalent metal cation cofactor.

References
PMID 16678169, PMID 21173190, PMID 22409430, PMID 18238778